One subsystem of CP024478 (sDiegoMart/coralme), a genome-scale metabolic model of an organism or community that the file does not name: 5 reactions and 7 genes.
The model file names no subsystems; reactions are grouped by the subsystem or pathway that their identifiers have in BiGG, VMH, KEGG or MetaCyc, so a group may be only a fragment of its pathway.

- ATP + CoA + Acetate => AMP + Diphosphate + Acetyl-CoA in the cytosol. Acetyl-CoA synthetase (EC 6.2.1.1, 6.2.1.16), encoded by G_PA14_52800 [CS390_07005] or G_PA14_52800 [CS390_07005] or G_PA14_38690 [CS390_13225] or G_PA14_31500 [CS390_15975].
- Phosphate + Acetyl-CoA <=> CoA + Acetyl phosphate in the cytosol. Phosphotransacetylase (EC 2.3.1.8), encoded by G_PA14_53480 [CS390_04190].
- NAD+ + D-Lactate <=> H+ + NADH + Pyruvate in the cytosol. D-lactate dehydrogenase (EC 1.1.1.28), encoded by G_PA14_52270 [CS390_18585].
- H+ + Oxaloacetate => Pyruvate + CO2 in the cytosol. Oxaloacetate decarboxylase (EC 1.1.1.38, 1.1.1.40, 4.1.1.3), encoded by G_PA14_64440 [CS390_20485].
- Lipoamide + Hydroxy ethyl Thiamin diphosphate => 3 H+ + Thiamine diphosphate + S-Acetyldihydrolipoamide in the cytosol. 2-alpha-Hydroxyethylthiamine diphosphate lipoamide (EC 2.2.1.6, 1.2.4.1), encoded by G_PA14_66290 [CS390_22590].

Subsystem: Pyruvate metabolism